One subsystem of Path2Models BMID000000141206, a genome-scale metabolic model of Bacillus subtilis subsp. spizizenii (strain ATCC 23059 / NRRL B-14472 / W23): 3 reactions and 4 genes.
The model assigns no subsystems; reactions are grouped by the KEGG pathway of their KEGG reaction, so a group may be only a fragment of its pathway. Arrows are two-way because the pipeline did not curate directions.

reaction | equation | compartment | EC | gene rule | PMID
chorismate hydroxymutase | chorismate(2-) <-> isochorismate(2-) | intracellular | 5.4.4.2, 5.4.99.6 | BSUW23_14965 or BSUW23_15555 | -
Isochorismate pyruvate-hydrolase | H2O + isochorismate(2-) <-> 2,3-dihydroxy-2,3-dihydrobenzoate + pyruvate | intracellular | 3.3.2.1 | BSUW23_15545 | -
2,3-dihydro-2,3-dihydroxybenzoate:NAD+ oxidoreductase | H(+) + NADH(2-) + 2,3-dihydroxybenzoate <-> 2,3-dihydroxy-2,3-dihydrobenzoate + NAD(+) | intracellular | 1.3.1.28 | BSUW23_15560 | -

Genes: BSUW23_14965, BSUW23_15555, BSUW23_15560, BSUW23_15545

Subsystem: Biosynthesis of siderophore group nonribosomal peptides